Cardiolipin Biosynthesis CL(16:0/a-17:0/18:2(9Z,11Z)/i-21:0) (SMP0208346)

Organism: Homo sapiens
Category: Metabolite Pathway / Metabolic

Reactions among these elements:
1. Dihydroxyacetone phosphate + NADH => Glycerol 3-phosphate + NAD; catalysed by Glycerol-3-phosphate dehydrogenase [NAD(+)], cytoplasmic (GPD1)

Proteins:
Glycerol-3-phosphate dehydrogenase [NAD(+)], cytoplasmic (GPD1, P21695); 1-Acyl-sn-glycerol-3-phosphate acyltransferase epsilon (AGPAT5, Q9NUQ2); Phosphatidate cytidylyltransferase 2 (CDS2, O95674); CDP-diacylglycerol--glycerol-3-phosphate 3-phosphatidyltransferase, mitochondrial (PGS1, Q32NB8); Phosphatidylglycerophosphatase and protein-tyrosine phosphatase 1 (PTPMT1, Q8WUK0); Cardiolipin synthase (CRLS1, Q9UJA2); Glycerol-3-phosphate acyltransferase

Genes in the diagram:
GPAM

Metabolites:
Anteisoheptadecanoyl-CoA; CDP-DG(18:2(9Z,11Z)/i-21:0); Coenzyme A; Cytidine monophosphate; Cytidine triphosphate; Dihydroxyacetone phosphate; Glycerol 3-phosphate; Hydrogen Ion; LysoPA(16:0/0:0); NAD; NADH; PG(16:0/16:0); Phosphate; Pyrophosphate; Water

Description:
Cardiolipin (CL) is an important component of the inner mitochondrial membrane where it constitutes about 20% of the total lipid composition. It is essential for the optimal function of numerous enzymes that are involved in mitochondrial energy metabolism (Wikipedia). Cardiolipin biosynthesis occurs mainly in the mitochondria, but there also exists an alternative synthesis route for CDP-diacylglycerol that takes place in the endoplasmic reticulum. This second route may supplement this pathway. All membrane-localized enzymes are coloured dark green in the image. First, dihydroxyacetone phosphate (or glycerone phosphate) from glycolysis is used by the cytosolic enzyme glycerol-3-phosphate dehydrogenase [NAD(+)] to synthesize sn-glycerol 3-phosphate. Second, the mitochondrial outer membrane enzyme glycerol-3-phosphate acyltransferase esterifies an acyl-group to the sn-1 position of sn-glycerol 3-phosphate to form 1-acyl-sn-glycerol 3-phosphate (lysophosphatidic acid or LPA). Third, the enzyme 1-acyl-sn-glycerol-3-phosphate acyltransferase converts LPA into phosphatidic acid (PA or 1,2-diacyl-sn-glycerol 3-phosphate) by esterifying an acyl-group to the sn-2 position of the glycerol backbone. PA is then transferred to the inner mitochondrial membrane to continue cardiolipin synthesis. Fourth, magnesium-dependent phosphatidate cytidylyltransferase catalyzes the conversion of PA into CDP-diacylglycerol. Fifth, CDP-diacylglycerol--glycerol-3-phosphate 3-phosphatidyltransferase synthesizes phosphatidylglycerophosphate (PGP). Sixth, phosphatidylglycerophosphatase and protein-tyrosine phosphatase dephosphorylates PGP to form phosphatidylglycerol (PG). Last, cardiolipin synthase catalyzes the synthesis of cardiolipin by transferring a phosphatidyl group from a second CDP-diacylglycerol to PG. It requires a divalent metal cation cofactor.

References:
PMID 21173190, PMID 24549054, PMID 7772607, PMID 14702039, PMID 17974005, PMID 15164054